Pathway: Ubiquinone and other terpenoid-quinone biosynthesis - Haemophilus influenzae F3047 (nontypeable)
KEGG pathway hil00130
Organism: Haemophilus influenzae F3047 (nontypeable) (Prokaryotes > Bacteria > other Gammaproteobacteria > Haemophilus)
The steps and any description are KEGG's general ones. This genome's genes are matched to them by orthology.
Class: Metabolism > Metabolism of cofactors and vitamins

Ubiquinone (UQ), also called coenzyme Q, and plastoquinone (PQ) are electron carriers in oxidative phosphorylation and photosynthesis, respectively. The quinoid nucleus of ubiquinone is derived from the shikimate pathway; 4-hydroxybenzoate is directly formed from chorismate in bacteria, while it can be formed from either chorismate or tyrosine in yeast. The following biosynthesis of terpenoid moiety involves reactions of prenylation, decarboxylation, and three hydroxylations alternating with three methylations. The order of these reactions are somewhat different between bacteria and yeast. Phylloquinone (vitamin K1), menaquinone (vitamin K2), and tocopherol (vitamin E) are fat-soluble vitamins. Phylloquinone is a compound present in all photosynthetic plants serving as a cofactor for photosystem I-mediated electron transport. Menaquinone is an obligatory component of the electron-transfer pathway in bacteria.

## Menaquinone biosynthesis, chorismate (+ polyprenyl-PP) => menaquinol (module M00116, partly present)
(1) Chorismate <=> Isochorismate (R01717, EC 5.4.4.2). Catalysed by menaquinone-specific isochorismate synthase: HICON_11900.
(2) Isochorismate => 2-Succinyl-5-enolpyruvyl-6-hydroxy-3-cyclohexene-1-carboxylate. Isochorismate + 2-Oxoglutarate <=> 2-Succinyl-5-enolpyruvyl-6-hydroxy-3-cyclohexene-1-carboxylate + CO2 (R08165, EC 2.2.1.9). Catalysed by 2-succinyl-5-enolpyruvyl-6-hydroxy-3-cyclohexene-1-carboxylate synthase: HICON_11910.
(3) 2-Succinyl-5-enolpyruvyl-6-hydroxy-3-cyclohexene-1-carboxylate => (1R,6R)-6-Hydroxy-2-succinylcyclohexa-2,4-diene-1-carboxylate. 2-Succinyl-5-enolpyruvyl-6-hydroxy-3-cyclohexene-1-carboxylate <=> (1R,6R)-6-Hydroxy-2-succinylcyclohexa-2,4-diene-1-carboxylate + Pyruvate (R08166, EC 4.2.99.20). Catalysed by 2-succinyl-6-hydroxy-2,4-cyclohexadiene-1-carboxylate synthase: HICON_11920.
(4) (1R,6R)-6-Hydroxy-2-succinylcyclohexa-2,4-diene-1-carboxylate => 2-Succinylbenzoate. 2-Succinylbenzoate + H2O <=> (1R,6R)-6-Hydroxy-2-succinylcyclohexa-2,4-diene-1-carboxylate (R04031, EC 4.2.1.113). Catalysed by o-succinylbenzoate synthase: HICON_04310.
(5) 2-Succinylbenzoate => 2-Succinylbenzoyl-CoA. ATP + 2-Succinylbenzoate + CoA <=> AMP + Diphosphate + 2-Succinylbenzoyl-CoA (R04030, EC 6.2.1.26). Catalysed by o-succinylbenzoate---CoA ligase: HICON_12810.
(6) 2-Succinylbenzoyl-CoA <=> 1,4-Dihydroxy-2-naphthoyl-CoA. 2-Succinylbenzoyl-CoA <=> 1,4-Dihydroxy-2-naphthoyl-CoA + H2O (R07263, EC 4.1.3.36). Catalysed by naphthoate synthase: HICON_04320.
(7) 1,4-Dihydroxy-2-naphthoyl-CoA => 1,4-Dihydroxy-2-naphthoate. 1,4-Dihydroxy-2-naphthoyl-CoA + H2O <=> 1,4-Dihydroxy-2-naphthoate + CoA (R07262, EC 3.1.2.28). Catalysed by 1,4-dihydroxy-2-naphthoyl-CoA hydrolase: HICON_01320.
(8) 1,4-Dihydroxy-2-naphthoate + all-trans-Polyprenyl diphosphate => Demethylmenaquinol. all-trans-Polyprenyl diphosphate + 1,4-Dihydroxy-2-naphthoate <=> Demethylmenaquinol + Diphosphate + CO2 (R10757, EC 2.5.1.74). Catalysed by 1,4-dihydroxy-2-naphthoate polyprenyltransferase: HICON_09080.
(9) Demethylmenaquinol => Menaquinol. Reaction R09736. No gene is listed for this step.

## Further reactions
* Phylloquinone => Phylloquinol. Phylloquinone + NADH + H+ <=> Phylloquinol + NAD+ (R03816, EC 1.6.5.2). Catalysed by NAD(P)H dehydrogenase (quinone): HICON_16340.
* Menaquinone => Menaquinol. Menaquinone + H+ + NADH <=> Menaquinol + NAD+ (R02964, EC 1.6.5.2). Catalysed by NAD(P)H dehydrogenase (quinone): HICON_16340.

## Compounds on the reference map, across all species
L-Tyrosine; 4-Hydroxybenzoate; p-Coumaroyl-CoA; Chorismate; Geranyl diphosphate; Geranylgeranyl diphosphate; Ubiquinol; trans-Cinnamate; Homogentisate; 4-Coumarate; Menaquinone; Isochorismate; 3-(4-Hydroxyphenyl)pyruvate; Phylloquinone; alpha-Tocopherol; gamma-Tocopherol; 2-Succinylbenzoate; 4-Hydroxybenzoyl-CoA; 2-Succinylbenzoyl-CoA; Phylloquinol; 1,4-Dihydroxy-2-naphthoate; (R)-3-(4-Hydroxyphenyl)lactate; 4-(beta-D-Glucosyloxy)benzoate; all-trans-Nonaprenyl diphosphate; Phytyl diphosphate; 2-Polyprenylphenol; (1R,6R)-6-Hydroxy-2-succinylcyclohexa-2,4-diene-1-carboxylate; Menaquinol; all-trans-Polyprenyl diphosphate; 4-Hydroxy-3-polyprenylbenzoate; Vitamin K1 epoxide; Spirodilactone; Geranylhydroquinone; 2-Phytyl-1,4-naphthoquinone; delta-Tocopherol; beta-Tocopherol; alpha-Tocotrienol; beta-Tocotrienol; gamma-Tocotrienol; delta-Tocotrienol; 1,4-Dihydroxy-2-naphthoyl-CoA; 2-Methyl-6-phytylquinol; 2,3-Dimethyl-5-phytylquinol; 2-Succinyl-5-enolpyruvyl-6-hydroxy-3-cyclohexene-1-carboxylate; Plastoquinol-9; Futalosine; Dehypoxanthine futalosine; Cyclic dehypoxanthine futalosine; 1,4-Dihydroxy-6-naphthoate; Shikonin; 2-Polyprenyl-6-hydroxyphenol; 2-Polyprenyl-6-methoxyphenol; 3,4-Dihydroxy-5-polyprenylbenzoate; 3-Methoxy-4-hydroxy-5-polyprenylbenzoate; 2-Methyl-6-solanyl-1,4-benzoquinol; Geranyl-hydroxybenzoate; 3''-Hydroxy-geranylhydroquinone; Deoxyshikonin; Dihydroechinofuran; Dihydroshikonofuran; Demethylmenaquinol; 2-Methoxy-6-all-trans-polyprenyl-1,4-benzoquinol; 5-Methoxy-2-methyl-3-(all-trans-polyprenyl)benzene-1,4-diol; 2,3-Epoxymenaquinone; 6-Geranylgeranyl-2-methylbenzene-1,4-diol; 6-Geranylgeranyl-2,3-dimethylbenzene-1,4-diol; 3-[(1-Carboxyvinyl)oxy]benzoate; 6-Amino-6-deoxyfutalosine; Demethylphylloquinol; 3-Demethylubiquinol; 2-Carboxy-1,4-naphthoquinone

## Related pathways
* Oxidative phosphorylation; Phenylalanine, tyrosine and tryptophan biosynthesis; Terpenoid backbone biosynthesis
